C4 photosynthetic carbon assimilation cycle, PEPCK type in an organism or community that the file does not name
Subsystem of CFT073 (PaulineGHG/aucomana), a genome-scale metabolic model of an organism or community that the file does not name. It holds 7 reactions and 10 genes.

1. Aspartate aminotransferase
   L-aspartate + 2-oxoglutarate ⇌ oxaloacetate + L-glutamate  (cytosol)
   Genes: (c2831) or (c1070) or (c2916) or (c1863)

2. Aspartate aminotransferase
   2-oxoglutarate + L-aspartate ⇌ oxaloacetate + L-glutamate  (cytosol)
   Genes: (c2831) or (c1070) or (c2916) or (c1863)

3. NADP-dependent malic enzyme
   (S)-malate + NADP+ ⇌ H+ + NADPH + oxaloacetate  (cytosol)
   Genes: c2988

4. Phosphoenolpyruvate carboxykinase (ATP)
   oxaloacetate + ATP → ADP + CO2 + phosphoenolpyruvate  (cytosol)
   Genes: c4176

5. Phosphoenolpyruvate carboxylase
   phosphoenolpyruvate + hydrogencarbonate → phosphate + oxaloacetate  (cytosol)
   Genes: c4915

6. NADP-dependent malic enzyme
   (S)-malate + NADP+ → pyruvate + CO2 + NADPH  (cytosol)
   Genes: c2988

7. Carbonic acid hydro-lyase
   hydrogencarbonate + H+ ⇌ CO2 + H2O  (cytosol)
   Genes: (c0044) or (c0155) or (c1664)

Genes: c2831, c1070, c2916, c1863, c2988, c4915, c4176, c0044, c0155, c1664